One subsystem of Lactobacillus rhamnosus strain AMC143 (Tjmoutinho/Lactobacillus), a genome-scale metabolic model of Lacticaseibacillus rhamnosus: 7 reactions and 6 genes.
The model file names no subsystems; reactions are grouped by the subsystem or pathway that their identifiers have in BiGG, VMH, KEGG or MetaCyc, so a group may be only a fragment of its pathway.

1. L-Tyrosine:2-oxoglutarate aminotransferase, EC 2.6.1.1, 2.6.1.5, 2.6.1.57
   2-Oxoglutarate + L-Tyrosine ⇌ L-Glutamate + p-hydroxyphenylpyruvate  (cytosol)
   Genes: (47715_._245_._peg_._2037 or 47715_._245_._peg_._3091) or (47715_._245_._peg_._1987 or 47715_._245_._peg_._3391) or (47715_._245_._peg_._1201 or 47715_._245_._peg_._1215)

2. all-trans-octaprenyl-diphosphate:4-hydroxybenzoate 3-octaprenyltransferase, EC 2.5.1.-, 2.5.1.39
   4-Hydroxybenzoate + Farnesylfarnesylgeraniol → PPi + H+ + 3-Octaprenyl-4-hydroxybenzoate  (cytosol)

3. 3-octaprenyl-4-hydroxybenzoate carboxy-lyase, EC 4.1.1.-
   H+ + 3-Octaprenyl-4-hydroxybenzoate → CO2 + 2-Octaprenylphenol  (cytosol)

4. S-adenosyl-L-methionine:3-(all-trans-octaprenyl)benzene-1,2-diol 2-O-methyltransferase, EC 2.1.1.222
   S-Adenosyl-L-methionine + 2-Octaprenyl-6-hydroxyphenol → S-Adenosyl-homocysteine + H+ + 2-Octaprenyl-6-methoxyphenol  (cytosol)

5. rxn03397_c, EC 2.1.1.201
   S-Adenosyl-L-methionine + 2-Octaprenyl-6-methoxy-1,4-benzoquinone → S-Adenosyl-homocysteine + H+ + 2-Octaprenyl-3-methyl-6-methoxy-1,4-benzoquinone  (cytosol)

6. 2-Octaprenyl-3-methyl-6-methoxy-1,4-benzoquinone ,NADPH2:oxygen oxidoreductase, EC 1.14.13.-
   NADPH + O2 + H+ + 2-Octaprenyl-3-methyl-6-methoxy-1,4-benzoquinone → H2O + NADP + 2-Octaprenyl-3-methyl-5-hydroxy-6-methoxy-1,4-benzoquinone  (cytosol)

7. 3-demethylubiquinone-9 3-o-methyltransferase, EC 2.1.1.64
   S-Adenosyl-L-methionine + 2-Octaprenyl-3-methyl-5-hydroxy-6-methoxy-1,4-benzoquinone → S-Adenosyl-homocysteine + H+ + Ubiquinone-8  (cytosol)

Genes: 47715_._245_._peg_._2037, 47715_._245_._peg_._3091, 47715_._245_._peg_._1987, 47715_._245_._peg_._3391, 47715_._245_._peg_._1201, 47715_._245_._peg_._1215

Subsystem: Ubiquinone and other terpenoid-quinone biosynthesis